Transport [c, ce] in Saccharomyces cerevisiae S288C
Subsystem of Model Exported from COBRA Toolbox (hongzhonglu/yeast_GEM_multi_omics_analysis), a genome-scale metabolic model of Saccharomyces cerevisiae S288C. It holds 33 reactions and 7 genes.

1. ergosterol transport (r_1148)
   ergosterol (s_0665) <=> ergosterol (s_0666)  (cytoplasm)
   Genes: PDR11 or AUS1

2. fecosterol transport (r_1162)
   fecosterol (s_0699) <=> fecosterol (s_0700)  (cytoplasm)
   Genes: PDR11 or AUS1

3. (1->3)-beta-D-glucan transport (r_1543)
   (1->3)-beta-D-glucan (s_0001) <=> (1->3)-beta-D-glucan (s_0002)  (cytoplasm)

4. choline transport (r_1684)
   choline (s_0511) <=> choline (s_0512)  (cytoplasm)
   Genes: HNM1 or PNS1

5. zymosterol transport (r_2107)
   zymosterol (s_1568) <=> zymosterol (s_1569)  (cytoplasm)
   Genes: PDR11 or AUS1

6. ATP transport, cytoplasm-cell envelope (r_3601)
   ATP (s_0434) <=> ATP (s_2856)  (cytoplasm)

7. ADP transport, cytoplasm-cell envelope (r_3602)
   ADP (s_0394) <=> ADP (s_3324)  (cytoplasm)

8. H+ transport, cytoplasm-cell envelope (r_3603)
   H+ (s_0794) <=> H+ (s_0793)  (cytoplasm)

9. phosphate transport, cytoplasm-cell envelope (r_3605)
   phosphate (s_1322) <=> phosphate (s_3536)  (cytoplasm)
   Genes: PHO87 or PHO90 or PHO84

10. palmitate transport, cell envelope-cytoplasm (r_3608)
   palmitate (s_3463) <=> palmitate (s_1286)  (cytoplasm)

11. palmitoleate transport, cell envelope-cytoplasm (r_3609)
   palmitoleate (s_3451) <=> palmitoleate (s_1293)  (cytoplasm)

12. stearate transport, cell envelope-cytoplasm (r_3610)
   stearate (s_3464) <=> stearate (s_1449)  (cytoplasm)

13. oleate transport, cell envelope-cytoplasm (r_3611)
   oleate (s_3459) <=> oleate (s_1260)  (cytoplasm)

14. icosanoyl-CoA transport, cell envelope-cytoplasm (r_3612)
   icosanoyl-CoA (s_2861) <=> icosanoyl-CoA (s_2878)  (cytoplasm)

15. docosanoyl-CoA transport, cell envelope-cytoplasm (r_3613)
   docosanoyl-CoA (s_2863) <=> docosanoyl-CoA (s_2880)  (cytoplasm)

16. tetracosanoyl-CoA transport, cell envelope-cytoplasm (r_3614)
   tetracosanoyl-CoA (s_2865) <=> tetracosanoyl-CoA (s_1479)  (cytoplasm)

17. hexacosanoyl-CoA transport, cell envelope-cytoplasm (r_3615)
   hexacosanoyl-CoA (s_2867) <=> hexacosanoyl-CoA (s_0816)  (cytoplasm)

18. 1-phosphatidyl-1D-myo-inositol 4,5-bisphosphate (1-16:0, 2-16:1) transport, cell envelope-cytoplasm (r_3616)
   1-phosphatidyl-1D-myo-inositol 4,5-bisphosphate (1-16:0, 2-16:1) (s_3408) <=> 1-phosphatidyl-1D-myo-inositol 4,5-bisphosphate (1-16:0, 2-16:1) (s_3496)  (cytoplasm)

19. 1-phosphatidyl-1D-myo-inositol 4,5-bisphosphate (1-16:1, 2-16:1) transport, cell envelope-cytoplasm (r_3617)
   1-phosphatidyl-1D-myo-inositol 4,5-bisphosphate (1-16:1, 2-16:1) (s_3409) <=> 1-phosphatidyl-1D-myo-inositol 4,5-bisphosphate (1-16:1, 2-16:1) (s_3499)  (cytoplasm)

20. 1-phosphatidyl-1D-myo-inositol 4,5-bisphosphate (1-18:0, 2-16:1) transport, cell envelope-cytoplasm (r_3618)
   1-phosphatidyl-1D-myo-inositol 4,5-bisphosphate (1-18:0, 2-16:1) (s_3410) <=> 1-phosphatidyl-1D-myo-inositol 4,5-bisphosphate (1-18:0, 2-16:1) (s_3501)  (cytoplasm)

21. 1-phosphatidyl-1D-myo-inositol 4,5-bisphosphate (1-18:1, 2-16:1) transport, cell envelope-cytoplasm (r_3619)
   1-phosphatidyl-1D-myo-inositol 4,5-bisphosphate (1-18:1, 2-16:1) (s_3411) <=> 1-phosphatidyl-1D-myo-inositol 4,5-bisphosphate (1-18:1, 2-16:1) (s_3503)  (cytoplasm)

22. 1-phosphatidyl-1D-myo-inositol 4,5-bisphosphate (1-16:0, 2-18:1) transport, cell envelope-cytoplasm (r_3620)
   1-phosphatidyl-1D-myo-inositol 4,5-bisphosphate (1-16:0, 2-18:1) (s_3412) <=> 1-phosphatidyl-1D-myo-inositol 4,5-bisphosphate (1-16:0, 2-18:1) (s_3505)  (cytoplasm)

23. 1-phosphatidyl-1D-myo-inositol 4,5-bisphosphate (1-16:1, 2-18:1) transport, cell envelope-cytoplasm (r_3621)
   1-phosphatidyl-1D-myo-inositol 4,5-bisphosphate (1-16:1, 2-18:1) (s_3413) <=> 1-phosphatidyl-1D-myo-inositol 4,5-bisphosphate (1-16:1, 2-18:1) (s_3507)  (cytoplasm)

24. 1-phosphatidyl-1D-myo-inositol 4,5-bisphosphate (1-18:0, 2-18:1) transport, cell envelope-cytoplasm (r_3622)
   1-phosphatidyl-1D-myo-inositol 4,5-bisphosphate (1-18:0, 2-18:1) (s_3414) <=> 1-phosphatidyl-1D-myo-inositol 4,5-bisphosphate (1-18:0, 2-18:1) (s_3509)  (cytoplasm)

25. 1-phosphatidyl-1D-myo-inositol 4,5-bisphosphate (1-18:1, 2-18:1) transport, cell envelope-cytoplasm (r_3623)
   1-phosphatidyl-1D-myo-inositol 4,5-bisphosphate (1-18:1, 2-18:1) (s_3415) <=> 1-phosphatidyl-1D-myo-inositol 4,5-bisphosphate (1-18:1, 2-18:1) (s_3511)  (cytoplasm)

26. 1-phosphatidyl-1D-myo-inositol 4-phosphate (1-16:0, 2-16:1) transport, cell envelope-cytoplasm (r_3624)
   1-phosphatidyl-1D-myo-inositol 4-phosphate (1-16:0, 2-16:1) (s_3325) <=> 1-phosphatidyl-1D-myo-inositol 4-phosphate (1-16:0, 2-16:1) (s_3576)  (cytoplasm)

27. 1-phosphatidyl-1D-myo-inositol 4-phosphate (1-16:1, 2-16:1) transport, cell envelope-cytoplasm (r_3625)
   1-phosphatidyl-1D-myo-inositol 4-phosphate (1-16:1, 2-16:1) (s_3327) <=> 1-phosphatidyl-1D-myo-inositol 4-phosphate (1-16:1, 2-16:1) (s_3577)  (cytoplasm)

28. 1-phosphatidyl-1D-myo-inositol 4-phosphate (1-18:0, 2-16:1) transport, cell envelope-cytoplasm (r_3626)
   1-phosphatidyl-1D-myo-inositol 4-phosphate (1-18:0, 2-16:1) (s_3329) <=> 1-phosphatidyl-1D-myo-inositol 4-phosphate (1-18:0, 2-16:1) (s_3578)  (cytoplasm)

29. 1-phosphatidyl-1D-myo-inositol 4-phosphate (1-18:1, 2-16:1) transport, cell envelope-cytoplasm (r_3627)
   1-phosphatidyl-1D-myo-inositol 4-phosphate (1-18:1, 2-16:1) (s_3331) <=> 1-phosphatidyl-1D-myo-inositol 4-phosphate (1-18:1, 2-16:1) (s_3579)  (cytoplasm)

30. 1-phosphatidyl-1D-myo-inositol 4-phosphate (1-16:0, 2-18:1) transport, cell envelope-cytoplasm (r_3628)
   1-phosphatidyl-1D-myo-inositol 4-phosphate (1-16:0, 2-18:1) (s_3333) <=> 1-phosphatidyl-1D-myo-inositol 4-phosphate (1-16:0, 2-18:1) (s_3580)  (cytoplasm)

31. 1-phosphatidyl-1D-myo-inositol 4-phosphate (1-16:1, 2-18:1) transport, cell envelope-cytoplasm (r_3629)
   1-phosphatidyl-1D-myo-inositol 4-phosphate (1-16:1, 2-18:1) (s_3335) <=> 1-phosphatidyl-1D-myo-inositol 4-phosphate (1-16:1, 2-18:1) (s_3581)  (cytoplasm)

32. 1-phosphatidyl-1D-myo-inositol 4-phosphate (1-18:0, 2-18:1) transport, cell envelope-cytoplasm (r_3630)
   1-phosphatidyl-1D-myo-inositol 4-phosphate (1-18:0, 2-18:1) (s_3337) <=> 1-phosphatidyl-1D-myo-inositol 4-phosphate (1-18:0, 2-18:1) (s_3582)  (cytoplasm)

33. 1-phosphatidyl-1D-myo-inositol 4-phosphate (1-18:1, 2-18:1) transport, cell envelope-cytoplasm (r_3631)
   1-phosphatidyl-1D-myo-inositol 4-phosphate (1-18:1, 2-18:1) (s_3339) <=> 1-phosphatidyl-1D-myo-inositol 4-phosphate (1-18:1, 2-18:1) (s_3583)  (cytoplasm)